One subsystem of filtered-Reactions.tbl (DriesClose/Validation-PaRMMoSaHN), a genome-scale metabolic model of an organism or community that the file does not name: 3 reactions.

reaction | equation | compartment | EC | gene rule | PMID
Acetate:CoA ligase (AMP-forming) | ATP + CoA + Acetate => PPi + H+ + AMP + Acetyl-CoA | cytosol | 6.2.1.1 | - | -
ATP:acetate adenylyltransferase | ATP + Acetate => PPi + Acetyl adenylate | cytosol | 6.2.1.1 | - | -
acetyl adenylate:CoA acetyltransferase | CoA + Acetyl adenylate => H+ + AMP + Acetyl-CoA | cytosol | 6.2.1.1 | - | -

Subsystem: acetate conversion to acetyl-CoA